SRR9222483.asm1 (Gibbons-Lab/2021_microbiome_course_data): Metabolite Repair
Organism: an organism or community that the file does not name
8 reactions and 2 genes.
The model file names no subsystems; reactions are grouped by the subsystem or pathway that their identifiers have in BiGG, VMH, KEGG or MetaCyc, so a group may be only a fragment of its pathway.

- H2O + NADH → (R)-NADHX in the cytosol. NADH hydratase, encoded by k141_90_41 (can also be spontaneous).
- Adenosine 5'-(3-{5-[(2S)-5-carbamoyl-2-hydroxy-3,4-dihydropyridin-1-yl]-5-deoxy-?-D-ribofuranosyl} dihydrogen diphosphate) ⇌ (R)-NADHX in the cytosol. NADHX epimerase, encoded by k141_54_169.
- H2O + NADH → Adenosine 5'-(3-{5-[(2S)-5-carbamoyl-2-hydroxy-3,4-dihydropyridin-1-yl]-5-deoxy-?-D-ribofuranosyl} dihydrogen diphosphate) in the cytosol. NADH hydratase, encoded by k141_90_41 (can also be spontaneous).
- ADP + Adenosine 5'-(3-{5-[(2S)-5-carbamoyl-2-hydroxy-3,4-dihydropyridin-1-yl]-5-deoxy-?-D-ribofuranosyl} dihydrogen diphosphate) → AMP + H+ + NADH + Phosphate in the cytosol. NADHX dehydratase, encoded by k141_54_169.
- H2O + NADPH → (R)-NADPHX in the cytosol. NADPH hydratase, encoded by k141_90_41 (can also be spontaneous).
- (R)-NADPHX ⇌ (S)-NADPHX in the cytosol. NADPHX epimerase, encoded by k141_54_169.
- ADP + (S)-NADPHX → AMP + H+ + NADPH + Phosphate in the cytosol. NADPHX dehydratase, encoded by k141_54_169.
- H2O + NADPH → (S)-NADPHX in the cytosol. NADPH hydratase, encoded by k141_90_41 (can also be spontaneous).

Genes: k141_90_41, k141_54_169